Pathway: beta-Lactam resistance - Enterobacter sp. SGAir0187
KEGG pathway lni01501
Organism: Enterobacter sp. SGAir0187 (Prokaryotes > Bacteria > Enterobacteria > Enterobacter)
Projected from a reference pathway through KEGG orthologs, so not all of it need apply to this organism.
Class: Human Diseases > Drug resistance: antimicrobial

The beta-lactam antibiotics are the most widely used group of antibiotics, which exert their effect by interfering with the structural crosslinking of peptidoglycans in bacterial cell walls. Over the past decades, a rapid increase in the number of beta-lactam-resistant clinical isolates is observed. Bacterial resistance to beta-lactam antibiotics can be achieved by any of the following strategies: producing inactivating enzymes called beta-lactamases, altering the beta-lactam targets of penicillin-binding proteins (PBPs), reducing transport of beta-lactams into the periplasmic space via changes in porins, and using the mechanisms for exclusion of beta-lactams by way of efflux pumps. Resistance may result from intrinsic properties of organisms, through gene mutations, and through plasmid- and transposon-specified genes.

Interactions and regulation (reference wiring, genes placed by orthology)
* Key: -> activation, -| inhibition, => induced expression, =| repressed expression, --- binding, -+- dissociation, ..> indirect effect, -/- lost interaction, ... state change.
* UDPMurNAc(oyl-L-Ala-D-gamma-Glu-L-Lys-D-Ala-D-Ala) -| CWR52_10515 [ampR]
* ompF -> beta-Lactam antibiotics
* beta-Lactam antibiotics -| CWR52_14195 [mrcA]; CWR52_06175 [mrdA]; ftsI; the complex of CWR52_06670 [acrB]/CWR52_07050 [acrB]/CWR52_22620 [adeB] + CWR52_06675 [acrA]/CWR52_07045 [acrA] + tolC group (tolC, mdtQ, CWR52_10135 [tolC], CWR52_01525 [oprM])
* beta-Lactam antibiotics -> ampG; oppA group (oppA, oppB, oppC, CWR52_04385 [oppA], CWR52_22800 [oppA], CWR52_22340 [oppD], CWR52_22345 [oppF]) (indirect effect)
* oppA group -> CWR52_03590 [nagZ] (indirect effect)
* ampG -> CWR52_03590 [nagZ] (indirect effect)
* CWR52_03590 [nagZ] -| CWR52_10515 [ampR] (indirect effect)
* ompC -> beta-Lactam antibiotics
* CWR52_22635 [adeS] -> CWR52_22620 [adeB] (indirect effect)
* ampC -| beta-Lactam antibiotics
* CWR52_22630 [adeR] -> CWR52_22620 [adeB] (indirect effect)

Genes
* ompF (CWR52_04635): porin OmpF [K09476]
* ompC (CWR52_19735): porin [K09475]
* ampG (CWR52_07270): muropeptide MFS transporter AmpG [K08218]
* CWR52_03590: beta-N-acetylhexosaminidase [K01207; EC 3.2.1.52]
* CWR52_10515: LysR family transcriptional regulator [K17850]
* CWR52_04385: oligopeptide ABC transporter substrate-binding protein OppA [K15580]
* oppA (CWR52_22325): oligopeptide ABC transporter substrate-binding protein OppA [K15580]
* CWR52_22800: peptide ABC transporter substrate-binding protein [K15580]
* oppB (CWR52_22330): oligopeptide ABC transporter permease OppB [K15581]
* oppC (CWR52_22335): oligopeptide ABC transporter permease OppC [K15582]
* CWR52_22340: ABC transporter ATP-binding protein [K15583]
* CWR52_22345: ABC transporter ATP-binding protein [K10823]
* CWR52_06675: efflux RND transporter periplasmic adaptor subunit [K03585]
* CWR52_07045: multidrug efflux RND transporter periplasmic adaptor subunit AcrA [K03585]
* CWR52_06670: efflux RND transporter permease subunit [K18138]
* CWR52_07050: efflux RND transporter permease subunit [K18138]
* CWR52_01525: efflux transporter outer membrane subunit [K18139]
* mdtQ (CWR52_20050): multidrug resistance outer membrane protein MdtQ [K18139]
* CWR52_22635: HAMP domain-containing histidine kinase [K18143; EC 2.7.13.3]
* CWR52_22630: response regulator transcription factor [K18144]
* CWR52_22620: multidrug efflux RND transporter permease subunit [K18146]
* CWR52_10135: anibiotic ABC transporter [K12340]
* tolC (CWR52_16080): outer membrane channel protein TolC [K12340]
* CWR52_14195: carboxypeptidase/penicillin-binding protein 1A [K05366; EC 2.4.99.28, 3.4.16.4]
* CWR52_06175: penicillin-binding protein 2 [K05515; EC 3.4.16.4]
* ftsI (CWR52_08595): peptidoglycan glycosyltransferase FtsI [K03587; EC 3.4.16.4]
* ftsI (CWR52_21680): peptidoglycan glycosyltransferase FtsI [K03587; EC 3.4.16.4]
* ampC (CWR52_10520): CMY2/MIR/ACT/EC family class C beta-lactamase [K19215; EC 3.5.2.6]
